iSS1393 (opencobra/cobratoolbox): Fatty acid oxidation, peroxisome
Organism: Mus musculus
19 reactions and 6 genes.

- 3 NAD+ + 3 CoA + 3 O2 + 3 H2O + nervonyl coenzyme A => 3 H+ + 3 NADH + 3 Acetyl-CoA + 3 Hydrogen peroxide + Octadecenoyl-CoA (n-C18:1CoA) in the peroxisome. Beta oxidation of long chain fatty acid, encoded by Ehhadh and Acaa1a and Acox1 or Acaa1a and Acox1 and Hsd17b4 or Ehhadh and Acaa1a and Acox1 or Acaa1a and Hsd17b4 and Acox1.
- NAD+ + CoA + O2 + H2O + tetracosatetraenoyl coenzyme A => H+ + NADH + Acetyl-CoA + Hydrogen peroxide + adrenyl coenzyme A in the peroxisome. Beta oxidation of long chain fatty acid, encoded by Ehhadh and Acaa1a and Acox1 or Acaa1a and Acox1 and Hsd17b4 or Ehhadh and Acaa1a and Acox1 or Acaa1a and Hsd17b4 and Acox1.
- NAD+ + CoA + O2 + H2O + adrenyl coenzyme A => H+ + NADH + Acetyl-CoA + Hydrogen peroxide + arachidonoyl-CoA(4-) in the peroxisome. Beta oxidation of long chain fatty acid, encoded by Ehhadh and Acaa1a and Acox1 or Acaa1a and Acox1 and Hsd17b4 or Ehhadh and Acaa1a and Acox1 or Acaa1a and Hsd17b4 and Acox1.
- NAD+ + CoA + O2 + H2O + tetracosapentaenoyl coenzyme A, n-3 => H+ + NADH + Acetyl-CoA + Hydrogen peroxide + clupanodonyl CoA in the peroxisome. Beta oxidation of long chain fatty acid, encoded by Ehhadh and Acaa1a and Acox1 or Acaa1a and Acox1 and Hsd17b4 or Ehhadh and Acaa1a and Acox1 or Acaa1a and Hsd17b4 and Acox1.
- NAD+ + CoA + O2 + H2O + tetracosapentaenoyl coenzyme A, n-6 => H+ + NADH + Acetyl-CoA + Hydrogen peroxide + docosa-4,7,10,13,16-pentaenoyl coenzyme A in the peroxisome. Beta oxidation of long chain fatty acid, encoded by Ehhadh and Acaa1a and Acox1 or Acaa1a and Acox1 and Hsd17b4 or Ehhadh and Acaa1a and Acox1 or Acaa1a and Hsd17b4 and Acox1.
- 2 NAD+ + 2 CoA + 2 H2O + docosa-4,7,10,13,16-pentaenoyl coenzyme A => 2 H+ + 2 NADH + 2 Acetyl-CoA + gamma-linolenoyl-CoA(4-) in the peroxisome. Beta oxidation of long chain fatty acid, encoded by Ehhadh and Acaa1a and Acox1 or Acaa1a and Acox1 and Hsd17b4 or Ehhadh and Acaa1a and Acox1 or Acaa1a and Hsd17b4 and Acox1.
- 5 NAD+ + 5 CoA + 2 O2 + 5 H2O + gamma-linolenoyl-CoA(4-) => 5 H+ + 5 NADH + 5 Acetyl-CoA + Octanoyl-CoA (n-C8:0CoA) + 2 Hydrogen peroxide in the peroxisome. Beta oxidation of long chain fatty acid, encoded by Ehhadh and Acaa1a and Acox1 or Acaa1a and Acox1 and Hsd17b4 or Ehhadh and Acaa1a and Acox1 or Acaa1a and Hsd17b4 and Acox1.
- NAD+ + CoA + O2 + H2O + docosa-4,7,10,13,16-pentaenoyl coenzyme A => H+ + NADH + Acetyl-CoA + Hydrogen peroxide + timnodonyl coenzyme A in the peroxisome. Beta oxidation of long chain fatty acid, encoded by Ehhadh and Acaa1a and Acox1 or Acaa1a and Acox1 and Hsd17b4 or Ehhadh and Acaa1a and Acox1 or Acaa1a and Hsd17b4 and Acox1.
- NAD+ + CoA + H2O + timnodonyl coenzyme A => H+ + NADH + Acetyl-CoA + stearidonyl coenzyme A in the peroxisome. Beta oxidation of long chain fatty acid, encoded by Ehhadh and Acaa1a and Acox1 or Acaa1a and Acox1 and Hsd17b4 or Ehhadh and Acaa1a and Acox1 or Acaa1a and Hsd17b4 and Acox1.
- 5 NAD+ + 5 CoA + O2 + 5 H2O + stearidonyl coenzyme A => 5 H+ + 5 NADH + 5 Acetyl-CoA + Octanoyl-CoA (n-C8:0CoA) + Hydrogen peroxide in the peroxisome. Beta oxidation of long chain fatty acid, encoded by Ehhadh and Acaa1a and Acox1 or Acaa1a and Acox1 and Hsd17b4 or Ehhadh and Acaa1a and Acox1 or Acaa1a and Hsd17b4 and Acox1.
- NAD+ + CoA + O2 + H2O + tetracosahexaenoyl coenzyme A => H+ + NADH + Acetyl-CoA + Hydrogen peroxide + cervonyl coenzyme A in the peroxisome. Beta oxidation of long chain fatty acid, encoded by Ehhadh and Acaa1a and Acox1 or Acaa1a and Acox1 and Hsd17b4 or Ehhadh and Acaa1a and Acox1 or Acaa1a and Hsd17b4 and Acox1.
- NAD+ + CoA + H2O + cervonyl coenzyme A => H+ + NADH + Acetyl-CoA + timnodonyl coenzyme A in the peroxisome. Beta oxidation of long chain fatty acid, encoded by Ehhadh and Acaa1a and Acox1 or Acaa1a and Acox1 and Hsd17b4 or Ehhadh and Acaa1a and Acox1 or Acaa1a and Hsd17b4 and Acox1.
- NAD+ + CoA + O2 + H2O + Hexacosanoyl-CoA (n-C26:0CoA) => H+ + NADH + Acetyl-CoA + Hydrogen peroxide + lignocericyl coenzyme A in the peroxisome. Beta oxidation of long chain fatty acid, encoded by Ehhadh and Acaa1a and Acox1 or Acaa1a and Acox1 and Hsd17b4 or Ehhadh and Acaa1a and Acox1 or Acaa1a and Hsd17b4 and Acox1.
- 2 NAD+ + 2 CoA + 2 O2 + 2 H2O + lignocericyl coenzyme A => 2 H+ + 2 NADH + 2 Acetyl-CoA + 2 Hydrogen peroxide + arachidyl coenzyme A in the peroxisome. Beta oxidation of long chain fatty acid, encoded by Ehhadh and Acaa1a and Acox1 or Acaa1a and Acox1 and Hsd17b4 or Ehhadh and Acaa1a and Acox1 or Acaa1a and Hsd17b4 and Acox1.
- NAD+ + CoA + O2 + H2O + arachidyl coenzyme A => H+ + NADH + Acetyl-CoA + Hydrogen peroxide + Stearoyl-CoA (n-C18:0CoA) in the peroxisome. Beta oxidation of long chain fatty acid, encoded by Ehhadh and Acaa1a and Acox1 or Acaa1a and Acox1 and Hsd17b4 or Ehhadh and Acaa1a and Acox1 or Acaa1a and Hsd17b4 and Acox1.
- NAD+ + CoA + O2 + H2O + Stearoyl-CoA (n-C18:0CoA) => H+ + NADH + Acetyl-CoA + Palmitoyl-CoA (n-C16:0CoA) + Hydrogen peroxide in the peroxisome. Beta oxidation of long chain fatty acid, encoded by Ehhadh and Acaa1a and Acox1 or Acaa1a and Acox1 and Hsd17b4 or Ehhadh and Acaa1a and Acox1 or Acaa1a and Hsd17b4 and Acox1.
- 4 NAD+ + 4 CoA + Palmitoyl-CoA (n-C16:0CoA) + 4 O2 + 4 H2O => 4 H+ + 4 NADH + 4 Acetyl-CoA + Octanoyl-CoA (n-C8:0CoA) + 4 Hydrogen peroxide in the peroxisome. Beta oxidation of long chain fatty acid, encoded by Ehhadh and Acaa1a and Acox1 or Acaa1a and Acox1 and Hsd17b4 or Ehhadh and Acaa1a and Acox1 or Acaa1a and Hsd17b4 and Acox1.
- 3 NAD+ + 3 CoA + 2 O2 + 3 H2O + pristanoyl coa => 3 H+ + 3 NADH + Acetyl-CoA + 2 Hydrogen peroxide + 4,8 dimethylnonanoyl-CoA + 2 Propanoyl-CoA in the peroxisome. peroxisomal lumped long chain fatty acid oxidation, encoded by Ehhadh and Acox3 and Acaa1a and Hsd17b4.
- O2 + 2-Oxoglutarate + phytanoyl-CoA(4-) => CO2 + 2-hydroxyphytanoyl-CoA(4-) + Succinate in the peroxisome. Phytanoyl-CoA dioxygenase, peroxisomal (EC 1.14.11.18), encoded by Phyh.